Reactions with no subsystem in Polymorphum gilvum (strain LMG 25793 / CGMCC 1.9160 / SL003B-26A1) (part 5 of 6)
Subsystem of Path2Models BMID000000141269, a genome-scale metabolic model of Polymorphum gilvum (strain LMG 25793 / CGMCC 1.9160 / SL003B-26A1). It holds 820 reactions and 640 genes.

reaction | equation | compartment | EC | gene rule | PMID
MNXR22364_i | 2 H(+) + NADH(2-) + 3-oxo-24-ethyl-cholest-4-en-26-oate <=> 3-oxo-24-ethyl-26-al-cholest-4-ene + H2O + NAD(+) | intracellular | 1.2.1.- | - | -
MNXR62693_i | 4 H(+) + NADH(2-) + 3-oxocholest-4-en-26-oate <=> 3-oxocholest-4-en-26-al + H2O + NAD(+) | intracellular | 1.2.1.- | MetaCyc_GJ0L_4147_MONOMER | -
MNXR62694_i | H(+) + NADH(2-) + dioxygen + 3-oxocholest-4-en-26-ol <=> 3-oxocholest-4-en-26-al + 2 H2O + NAD(+) | intracellular | 1.1.1.- | MetaCyc_GJ0L_4147_MONOMER | -
MNXR4977_i | H(+) + NADH(2-) + D-tagaturonate <=> D-altronate + NAD(+) | intracellular | 1.1.1.58 | MetaCyc_GJ0L_3247_MONOMER | -
MNXR37188_i | H(+) + NADH(2-) + keto-D-fructuronate <=> D-mannonate + NAD(+) | intracellular | 1.1.1.57 | MetaCyc_GJ0L_3247_MONOMER | -
MNXR23934_i | H(+) + NADH(2-) + a trans-octadec-2-enoyl-[acp] <=> a stearoyl-[acp] + NAD(+) | intracellular | 1.3.1.9 | - | -
MNXR63775_i | H2O + a stearoyl-[acp] <=> H(+) + stearate + holo-[acyl-carrier protein] | intracellular | 3.1.2.14 | - | -
MNXR61938_i | DNA + NAD(+) + (deoxynucleotides)(m) <=> AMP + beta-nicotinamide D-ribonucleotide + (deoxynucleotides)(m) | intracellular | 6.5.1.2 | MetaCyc_GJ0L_1378_MONOMER | -
MNXR61937_i | diphosphate(3-) + AMP + deoxyribonucleotide <=> deoxyribonucleotide + ATP + (deoxynucleotides)(m) | intracellular | 6.5.1.1 | MetaCyc_GJ0L_1378_MONOMER | -
RXN-13854 | NH4(+) + 2 H2O + 3 NAD(+) <=> nitrite + 3 NADH(2-) + 4 H(+) | intracellular | - | MetaCyc_GJ0L_578_MONOMER | -
RXN66-479 | phytenal: C20H38O + NAD(+) + H2O <=> phytenate: C20H37O2 + NADH(2-) + 2 H(+) | intracellular | - | - | -
(S)-3-methyl-2-oxopentanoate:NAD+ 2-oxidoreductase (CoA-methylbutanoylating) | CoA + (S)-3-methyl-2-oxovalerate + NAD(+) <=> NADH(2-) + CO(2) + 2-methylbutanoyl-CoA | intracellular | 1.2.1.-, 1.2.1.25 | MetaCyc_GJ0L_4278_MONOMER | -
MNXR63788_i | H(+) + a palmitoyl-[acp] + malonyl-CoA <=> a 3-oxo-stearoyl-[acp] + CoA + CO(2) | intracellular | 2.3.1.41 | - | -
MNXR22886_i | H(+) + 3-methyl-2-oxobutanoate <=> CO(2) + isobutyraldehyde | intracellular | 4.1.1.72 | - | -
R03758 | 2 H(+) + L-2-amino-3-oxobutanoate <=> ammonioacetone + CO(2) | intracellular | 1.1.1.103 | - | -
MNXR61480_i | CO(2) + 2 reduced ferredoxin + succinyl-CoA <=> CoA + 2 oxidized ferredoxin + 2-oxoglutarate | intracellular | 1.2.7.3 | - | -
MNXR62331_i | H(+) + NADH(2-) + bicarbonate + propanoyl-CoA <=> CoA + H2O + NAD(+) + (S)-methylmalonate semialdehyde | intracellular | 1.2.1.27 | - | -
RXN-14056 | (R)-methylmalonate-semialdehyde <=> (S)-methylmalonate semialdehyde | intracellular | - | - | -
MNXR37719_i | 5,6,7,8-tetrahydrobiopterin + NAD(+) <=> H(+) + NADH(2-) + 7,8-dihydrobiopterin | intracellular | 1.5.1.- | - | -
MNXR37718_i | 4a-hydroxytetrahydrobiopterin <=> H2O + 7,8-dihydrobiopterin | intracellular | 4.2.1.96 | MetaCyc_GJ0L_241_MONOMER | -
MNXR62049_i | nitrite + ferricytochrome <=> nitrate + ferrocytochrome | intracellular | 1.9.6.1 | - | -
MNXR24220_i | 7 H(+) + nitrite + 6 a reduced cytochrome c552 <=> 6 an oxidized cytochrome c552 + NH4(+) + 2 H2O | intracellular | 1.7.2.2 | - | -
MNXR21397_i | H(+) + diphosphate(3-) + N-acetylmuramoyl-L-alanyl-D-isoglutaminyl-N-(β-D-asparaginyl)-L-lysyl-D-alanyl-D-alanine-diphosphoundecaprenyl-N-acetylglucosamine + AMP <=> N-acetylmuramoyl-L-alanyl-D-isoglutaminyl-N-(β-D-asparatyl)-L-lysyl-D-alanyl-D-alanine-diphosphoundecaprenyl-N-acetylglucosamine + NH4(+) + ATP | intracellular | 6.3.1.- | MetaCyc_GJ0L_2678_MONOMER | -
MNXR24226_i | H(+) + NH4(+) <=> NH4(+) | intracellular | - | - | -
MNXR49238_i | NH4(+) + pyruvate + an electron-transfer-related quinol <=> D-alanine zwitterion + H2O + an electron-transfer-related quinone | intracellular | 1.4.5.- | - | -
MNXR49865_i | glycerone phosphate + an electron-transfer-related quinol <=> an electron-transfer-related quinone + sn-glycerol 3-phosphate(2-) | intracellular | 1.1.5.3 | MetaCyc_GJ0L_374_MONOMER | -
MNXR49244_i | pyruvate + an electron-transfer-related quinol <=> an electron-transfer-related quinone + (R)-lactate | intracellular | 1.1.5.- | MetaCyc_GJ0L_4424_MONOMER | -
MNXR61446_i | 2 H(+) + 2 a reduced cytochrome c-553 + pyruvate <=> 2 an oxidized cytochrome c-553 + (R)-lactate | intracellular | 1.1.2.5 | MetaCyc_GJ0L_4424_MONOMER | -
MNXR55516_i | Ubiquinone-8 + sn-glycerol 3-phosphate(2-) <=> ubiquinol-8 + glycerone phosphate | intracellular | 1.1.5.3, 1.1.99.5 | MetaCyc_GJ0L_374_MONOMER | -
RXN-13805 | hexadecanedioyl-CoA: C37H60N7O19P3S + sn-glycerol 3-phosphate(2-) <=> CoA + 1-C16:0-DCA-2-LPA: C19H35O9P | intracellular | - | MetaCyc_GJ0L_1875_MONOMER | -
MNXR63856_i | sn-glycerol 1-phosphate(2-) + a diacylglycerol prolipoprotein <=> a prolipoprotein + sn-glycerol 3-phosphate(2-) | intracellular | - | MetaCyc_GJ0L_1215_MONOMER | -
UDP-N-acetylmuramoyl-L-alanyl-D-glutamyl-6-carboxy-L-lysyl-D-alanyl-D-alanine carboxypeptidase | D-alanine zwitterion + UDP-N-acetylmuramoyl-L-alanyl-D-glutamyl-meso-2,6-diaminoheptanedioate-D-alanine(4-) <=> UDP-N-acetylmuramoyl-L-alanyl-D-glutamyl-6-carboxy-L-lysyl-D-alanyl-D-alanine + H2O | intracellular | 3.4.17.8 | MetaCyc_GJ0L_109_MONOMER or MetaCyc_GJ0L_1851_MONOMER or MetaCyc_GJ0L_2316_MONOMER | -
MNXR62348_i | a peptidoglycan dimer (meso-diaminopimelate containing) + 2 H2O <=> a peptidoglycan with D,D cross-links (meso-diaminopimelate containing) + 2 D-alanine zwitterion + Undecaprenyl diphosphate | intracellular | 3.4.16.4 | MetaCyc_GJ0L_109_MONOMER or MetaCyc_GJ0L_1851_MONOMER or MetaCyc_GJ0L_2316_MONOMER | -
MNXR62358_i | H(+) + a peptidoglycan with D,D cross-link (E. faecium) + 4 D-alanine zwitterion + Undecaprenyl diphosphate <=> 2 a peptidoglycan dimer (E. faeciums) + 3 H2O | intracellular | 3.4.16.4 | MetaCyc_GJ0L_109_MONOMER or MetaCyc_GJ0L_1851_MONOMER or MetaCyc_GJ0L_2316_MONOMER | -
MNXR62278_i | H(+) + a peptidoglycan with D,D cross-link (S. aureus) + 4 D-alanine zwitterion + Undecaprenyl diphosphate <=> 2 a peptidoglycan dimer (S. aureus) + 3 H2O | intracellular | 3.4.16.4 | MetaCyc_GJ0L_109_MONOMER or MetaCyc_GJ0L_1851_MONOMER or MetaCyc_GJ0L_2316_MONOMER | -
MNXR35070_i | D-alanine zwitterion + UDP-N-acetylmuramoyl-L-alanyl-γ-D-glutamyl-L-lysyl-D-alanine <=> UDP-N-acetylmuramoyl-L-alanyl-gamma-D-glutamyl-L-lysyl-D-alanyl-D-alanine(3-) + H2O | intracellular | 3.4.17.14 | MetaCyc_GJ0L_109_MONOMER or MetaCyc_GJ0L_1851_MONOMER or MetaCyc_GJ0L_2316_MONOMER | -
MNXR26369_i | H(+) + UDP-N-acetylmuramoyl-L-alanyl-gamma-D-glutamyl-L-lysyl-D-alanyl-D-alanine(3-) + ADP + phosphate <=> ATP + D-alanyl-D-alanine + UDP-N-acetylmuramoyl-L-alanyl-D-gamma-glutamyl-L-lysine(3-) | intracellular | 6.3.2.10 | MetaCyc_GJ0L_1363_MONOMER | -
MNXR19851_i | D-alanine zwitterion + a N-acetylglucosamine--N-acetylmuramyl-(tetrapeptide) pyrophosphoryl-undecaprenol <=> a lipid II + H2O | intracellular | 3.4.16.4 | MetaCyc_GJ0L_109_MONOMER or MetaCyc_GJ0L_1851_MONOMER or MetaCyc_GJ0L_2316_MONOMER | -
MNXR63920_i | H(+) + a peptidoglycan dimer (meso-diaminopimelate containing) + Undecaprenyl diphosphate <=> 2 N-acetylmuramoyl-L-alanyl-D-glutamyl-meso-2,6-diaminopimelyl-D-alanyl-D-alanine-diphosphoundecaprenyl-N-acetylglucosamine | intracellular | 2.4.1.129 | MetaCyc_GJ0L_208_MONOMER | -
MNXR61525_i | undecaprenyldiphosphonato-N-acetyl-(N-acetylglucosaminyl)muramoyl-L-alanyl-gamma-D-glutamyl-L-lysyl-D-alanyl-D-alanine + peptidoglycan <=> peptidoglycan + Undecaprenyl diphosphate | intracellular | 2.4.1.129 | MetaCyc_GJ0L_30_MONOMER | -
MNXR61699_i | H2O + peptidoglycan <=> N-acetyl-D-glucosamine + a peptidoglycan with cleaved N-acetyl-glucosamine | intracellular | 3.2.1.17 | MetaCyc_GJ0L_2958_MONOMER or MetaCyc_GJ0L_3835_MONOMER or MetaCyc_GJ0L_4046_MONOMER | -
MNXR61806_i | H2O + peptidoglycan <=> N-acetylmuramate + a peptide | intracellular | 3.4.24.32, 3.5.1.28 | MetaCyc_GJ0L_3553_MONOMER | -
MNXR61742_i | protein polypeptide chain <=> a peptide | intracellular | 3.4.11.15, 3.4.11.20, 3.4.11.21, 3.4.11.3, 3.4.11.6, 3.4.18.1, 3.4.21.-, 3.4.21.1, 3.4.21.10, 3.4.21.100, 3.4.21.102, 3.4.21.103, 3.4.21.106, 3.4.21.107, 3.4.21.108, 3.4.21.109, 3.4.21.112, 3.4.21.117, 3.4.21.118, 3.4.21.12, 3.4.21.19, 3.4.21.2, 3.4.21.20, 3.4.21.25, 3.4.21.26, 3.4.21.3, 3.4.21.34, 3.4.21.35, 3.4.21.36, 3.4.21.37, 3.4.21.39, 3.4.21.4, 3.4.21.48, 3.4.21.49, 3.4.21.50, 3.4.21.53, 3.4.21.57, 3.4.21.59, 3.4.21.61, 3.4.21.62, 3.4.21.63, 3.4.21.64, 3.4.21.65, 3.4.21.66, 3.4.21.67, 3.4.21.70, 3.4.21.71, 3.4.21.76, 3.4.21.78, 3.4.21.79, 3.4.21.80, 3.4.21.81, 3.4.21.82, 3.4.21.90, 3.4.21.91, 3.4.21.92, 3.4.21.93, 3.4.21.94, 3.4.21.96, 3.4.21.97, 3.4.21.99, 3.4.22.1, 3.4.22.10, 3.4.22.15, 3.4.22.16, 3.4.22.2, 3.4.22.25, 3.4.22.27, 3.4.22.3, 3.4.22.30, 3.4.22.31, 3.4.22.32, 3.4.22.33, 3.4.22.34, 3.4.22.35, 3.4.22.37, 3.4.22.38, 3.4.22.39, 3.4.22.41, 3.4.22.42, 3.4.22.43, 3.4.22.44, 3.4.22.46, 3.4.22.47, 3.4.22.48, 3.4.22.50, 3.4.22.51, 3.4.22.52, 3.4.22.6, 3.4.22.67, 3.4.22.7, 3.4.22.8, 3.4.23.1, 3.4.23.12, 3.4.23.16, 3.4.23.18, 3.4.23.19, 3.4.23.2, 3.4.23.20, 3.4.23.21, 3.4.23.22, 3.4.23.23, 3.4.23.24, 3.4.23.25, 3.4.23.26, 3.4.23.28, 3.4.23.29, 3.4.23.3, 3.4.23.30, 3.4.23.31, 3.4.23.32, 3.4.23.34, 3.4.23.40, 3.4.23.41, 3.4.23.42, 3.4.23.44, 3.4.23.47, 3.4.23.49, 3.4.23.5, 3.4.24.1, 3.4.24.11, 3.4.24.12, 3.4.24.15, 3.4.24.17, 3.4.24.18, 3.4.24.20, 3.4.24.21, 3.4.24.22, 3.4.24.23, 3.4.24.24, 3.4.24.25, 3.4.24.26, 3.4.24.27, 3.4.24.28, 3.4.24.29, 3.4.24.30, 3.4.24.31, 3.4.24.33, 3.4.24.34, 3.4.24.35, 3.4.24.36, 3.4.24.37, 3.4.24.38, 3.4.24.39, 3.4.24.40, 3.4.24.41, 3.4.24.42, 3.4.24.43, 3.4.24.44, 3.4.24.45, 3.4.24.46, 3.4.24.47, 3.4.24.48, 3.4.24.49, 3.4.24.50, 3.4.24.51, 3.4.24.52, 3.4.24.53, 3.4.24.54, 3.4.24.6, 3.4.24.60, 3.4.24.61, 3.4.24.62, 3.4.24.63, 3.4.24.65, 3.4.24.66, 3.4.24.67, 3.4.24.69, 3.4.24.72, 3.4.24.73, 3.4.24.74, 3.4.24.78, 3.4.24.81, 3.4.24.83, 3.4.24.85, 3.4.25.1, 5.3.4.1 | MetaCyc_GJ0L_662_MONOMER or MetaCyc_GJ0L_855_MONOMER or MetaCyc_GJ0L_2890_MONOMER or MetaCyc_GJ0L_674_MONOMER or MetaCyc_GJ0L_2098_MONOMER or MetaCyc_GJ0L_4203_MONOMER | -
MNXR61807_i | H2O + protein polypeptide chain <=> a peptide | intracellular | 3.4.24.-, 3.4.24.55, 3.4.24.76, 3.4.24.77 | MetaCyc_GJ0L_662_MONOMER or MetaCyc_GJ0L_855_MONOMER or MetaCyc_GJ0L_2890_MONOMER | -
MNXR61783_i | oligopeptide <=> a peptide | intracellular | 3.4.21.83, 3.4.24.16, 3.4.24.70 | MetaCyc_GJ0L_662_MONOMER or MetaCyc_GJ0L_855_MONOMER or MetaCyc_GJ0L_2890_MONOMER | -
MNXR61786_i | H2O + a peptide with a leader sequence <=> a leader sequence + a peptide | intracellular | 3.4.21.89 | MetaCyc_GJ0L_1922_MONOMER | -
MNXR61744_i | H2O + a protein with N-terminal methionine <=> L-methionine zwitterion + a peptide | intracellular | 3.4.11.18 | MetaCyc_GJ0L_1638_MONOMER | -
MNXR63596_i | thioredoxin + a protein-L-methionine-(S)-S-oxide <=> thioredoxin disulfide + H2O + L-methionine zwitterion | intracellular | 1.8.4.11 | MetaCyc_GJ0L_3005_MONOMER | -
MNXR61474_i | thioredoxin + a protein-L-methionine-(R)-S-oxide <=> thioredoxin disulfide + H2O + L-methionine zwitterion | intracellular | 1.8.4.12 | MetaCyc_GJ0L_3005_MONOMER | -
2'-Deoxyribonucleoside diphosphate:oxidized-thioredoxin 2'-oxidoreductase | thioredoxin + ribonucleoside diphosphate <=> thioredoxin disulfide + H2O + 2'-deoxyribonucleoside diphosphate | intracellular | 1.17.4.1 | MetaCyc_GJ0L_1469_MONOMER or MetaCyc_GJ0L_1470_MONOMER or MetaCyc_GJ0L_2407_MONOMER or MetaCyc_GJ0L_2408_MONOMER | -
MNXR64198_i | thioredoxin <=> thioredoxin disulfide + 2 e(-) | intracellular | - | - | -
MNXR61809_i | H2O + a O-sialoglycoprotein <=> a peptide | intracellular | 3.4.24.57 | MetaCyc_GJ0L_376_MONOMER or MetaCyc_GJ0L_4367_MONOMER | -
MNXR61958_i | 5-L-glutamyl amino acid + a peptide <=> a (5-L-glutamyl)-L-peptide + an L-amino acid | intracellular | 2.3.2.2 | MetaCyc_GJ0L_200_MONOMER or MetaCyc_GJ0L_827_MONOMER | -
MNXR61741_i | H2O + protein polypeptide chain <=> an L-amino acid + a peptide | intracellular | 3.4.11.-, 3.4.11.13, 3.4.11.22, 3.4.11.23 | MetaCyc_GJ0L_2936_MONOMER | -
MNXR61739_i | H2O + a peptide <=> an L-amino acid + a peptide | intracellular | 3.4.11.1, 3.4.11.14, 3.4.11.16, 3.4.11.9, 3.4.16.5, 3.4.17.1, 3.4.17.18, 3.4.17.19 | MetaCyc_GJ0L_2936_MONOMER | -
MNXR36926_i | L-proline + an L-amino acid <=> a dipeptide with proline at carboxy terminal + H2O | intracellular | 3.4.13.9 | MetaCyc_GJ0L_1212_MONOMER | -
MNXR61756_i | H2O + oligopeptide <=> a peptide + dipeptide | intracellular | 3.4.14.2, 3.4.14.4, 3.4.15.1, 3.4.15.4, 3.4.15.5 | MetaCyc_GJ0L_1984_MONOMER | -
MNXR37809_i | 2 H(+) + dioxygen + L-tryptophan zwitterion <=> N-formylkynurenine | intracellular | 1.13.11.11, 1.13.11.52 | MetaCyc_GJ0L_3629_MONOMER | -
superoxide:superoxide oxidoreductase | 2 H(+) + 2 superoxide <=> hydrogen peroxide + dioxygen | intracellular | 1.15.1.1 | MetaCyc_GJ0L_3016_MONOMER | -
MNXR21314_i | H(+) + 2-hydroxy-6-oxohepta-2,4-dienoate <=> 3-methylcatechol + dioxygen | intracellular | 1.13.11.2 | MetaCyc_GJ0L_2899_MONOMER or MetaCyc_GJ0L_4127_MONOMER or MetaCyc_GJ0L_4154_MONOMER | -
L-phenylalanine,tetrahydrobiopterin:oxygen oxidoreductase(4-hydroxylating) | 5,6,7,8-tetrahydrobiopterin + dioxygen + L-phenylalanine <=> 4a-hydroxytetrahydrobiopterin + L-tyrosine zwitterion | intracellular | 1.14.16.1 | - | -
MNXR62818_i | H(+) + 2-hydroxy-6-oxo-nona-2,4-dienoate <=> 3-propylcatechol + dioxygen | intracellular | 1.13.11.- | MetaCyc_GJ0L_2899_MONOMER | -
MNXR61623_i | acetoacetate + butanoyl-CoA <=> butyrate + acetoacetyl-CoA | intracellular | 2.8.3.9 | - | -
MNXR64155_i | acetoacetate + succinyl-CoA <=> succinate(2-) + acetoacetyl-CoA | intracellular | 2.8.3.5 | MetaCyc_GJ0L_3563_MONOMER | -
MNXR62820_i | H2O + 2-hydroxy-6-oxo-nona-2,4-dienoate <=> H(+) + butyrate + 2-Hydroxy-2,4-pentadienoate | intracellular | 3.7.1.- | - | -
MNXR61823_i | H(+) + benzoate + 2-Hydroxy-2,4-pentadienoate <=> 2,6-dioxo-6-phenylhexa-3-enoate + H2O | intracellular | 3.7.1.8 | - | -
MNXR62925_i | 2,6-dioxo-6-phenylhexa-3-enoate <=> 2,6-Dioxo-6-phenylhexa-3-enoate | intracellular | - | - | -
MNXR63002_i | 2-Hydroxy-2,4-pentadienoate <=> (3Z)-2-oxopent-3-enoate | intracellular | - | - | -
MNXR2041_i | diphosphate(3-) + AMP + octanoyl-CoA(4-) <=> CoA + ATP + octanoate | intracellular | 6.2.1.2, 6.2.1.3 | MetaCyc_GJ0L_1096_MONOMER or MetaCyc_GJ0L_3330_MONOMER | -
MNXR62033_i | (R)-methylmalonyl-CoA <=> succinyl-CoA | intracellular | 5.4.99.2 | MetaCyc_GJ0L_3023_MONOMER | -
MNXR24137_i | uracil + an AP(apurinic or apyrimidinic) site created by glycosylic bond cleavage <=> a DNA with uracil | intracellular | 3.2.2.27 | MetaCyc_GJ0L_3393_MONOMER | -
MNXR62751_i | H2O + a [lipoyl-carrier protein] N6-lipoyl-L-lysine <=> lipoate + lipoylprotein | intracellular | 3.5.1.- | - | -
MNXR24114_i | H(+) + an apo glycine-cleavage complex H protein + lipoate + ATP <=> diphosphate(3-) + AMP + a [glycine-cleavage complex H protein] N6-lipoyl-L-lysine | intracellular | 2.7.7.63 | MetaCyc_GJ0L_2501_MONOMER | -
MNXR62752_i | a [lipoyl-carrier protein] N6-lipoyl-L-lysine + glycine cleavage system lipoyl carrier <=> a [glycine-cleavage complex H protein] N6-lipoyl-L-lysine + lipoylprotein | intracellular | 2.3.1.200 | - | -
MNXR62758_i | AMP + a [glycine-cleavage complex H protein] N6-lipoyl-L-lysine <=> an apo glycine-cleavage complex H protein + lipoyl-AMP(1-) | intracellular | 2.7.7.63 | MetaCyc_GJ0L_2501_MONOMER | -
MNXR63595_i | AMP + a [lipoyl-carrier protein] N6-lipoyl-L-lysine <=> lipoyl-AMP(1-) + lipoylprotein | intracellular | 2.7.7.63 | MetaCyc_GJ0L_2501_MONOMER | -
MNXR1994_i | caprate + CoA + ATP <=> diphosphate(3-) + AMP + decanoyl-CoA | intracellular | 6.2.1.3 | MetaCyc_GJ0L_1096_MONOMER or MetaCyc_GJ0L_3330_MONOMER | -
MNXR62726_i | diphosphate(3-) + AMP + eicosapentaenoyl-CoA <=> CoA + all-cis-5,8,11,14,17-icosapentaenoate + ATP | intracellular | 6.2.1.3 | MetaCyc_GJ0L_1096_MONOMER or MetaCyc_GJ0L_3330_MONOMER | -
MNXR63945_i | H(+) + diphosphate(3-) + GTP <=> H(+) + guanosine 3'-diphosphate 5'-triphosphate + H2O | intracellular | 3.1.7.2 | MetaCyc_GJ0L_1926_MONOMER | -
MNXR55347_i | diphosphate(3-) + AMP + α-linolenoyl-CoA <=> CoA + ATP + alpha-linolenate | intracellular | 6.2.1.3 | MetaCyc_GJ0L_1096_MONOMER or MetaCyc_GJ0L_3330_MONOMER | -
MNXR22341_i | diphosphate(3-) + AMP + 3-[(3aS,4S,7aS)-7a-methyl-1,5-dioxo-octahydro-1H-inden-4-yl]propanoyl-CoA <=> CoA + ATP + 9,17-dioxo-1,2,3,4,10,19-hexanorandrostan-5-oate | intracellular | 6.2.1.3 | MetaCyc_GJ0L_1096_MONOMER or MetaCyc_GJ0L_3330_MONOMER | -
MNXR2015_i | diphosphate(3-) + AMP + linoleoyl-CoA(4-) <=> CoA + linoleate + ATP | intracellular | 6.2.1.3 | MetaCyc_GJ0L_1096_MONOMER or MetaCyc_GJ0L_3330_MONOMER | -
RXN66-483 | a 2-methyl branched 2,3,4-saturated fatty acid: + CoA + ATP <=> a 2-methyl branched 2,3,4-saturated fatty acyl-CoA: + diphosphate(3-) + AMP | intracellular | - | MetaCyc_GJ0L_1096_MONOMER or MetaCyc_GJ0L_3330_MONOMER | -
MNXR55232_i | 2-Amino-4-hydroxy-6-hydroxymethyl-7,8-dihydropteridine diphosphate + 4-(β-D-ribofuranosyl)aminobenzene-5'-phosphate <=> 2 H(+) + diphosphate(3-) + 7,8-H2pterin-6-yl-methyl-4-(β-D-ribofuranosyl)aminobenzene 5'-phosphate | intracellular | - | MetaCyc_GJ0L_224_MONOMER | -
MNXR14612_i | diphosphate(3-) + RNA <=> RNA + ribonucleoside triphosphate | intracellular | 2.7.7.48, 2.7.7.6 | MetaCyc_GJ0L_1756_MONOMER or MetaCyc_GJ0L_1757_MONOMER or MetaCyc_GJ0L_1789_MONOMER | -
MNXR17217_i | RNA + ribonucleoside diphosphate <=> RNA + phosphate | intracellular | 2.7.7.56, 2.7.7.8 | MetaCyc_GJ0L_24_MONOMER or MetaCyc_GJ0L_1183_MONOMER or MetaCyc_GJ0L_4347_MONOMER | -
MNXR61660_i | RNA + H2O <=> a 3' phosphooligonucleotide + nucleoside 3'-phosphate | intracellular | 3.1.27.1, 3.1.27.5 | MetaCyc_GJ0L_1241_MONOMER | -
ATP:nucleoside-diphosphate phosphotransferase | H(+) + ATP + ribonucleoside diphosphate <=> ribonucleoside triphosphate + ADP | intracellular | 2.7.4.6 | MetaCyc_GJ0L_2425_MONOMER | -
MNXR36946_i | H2O + ribonucleoside triphosphate <=> H(+) + diphosphate(3-) + a nucleoside monophosphate | intracellular | 3.6.1.19 | MetaCyc_GJ0L_1972_MONOMER or MetaCyc_GJ0L_2334_MONOMER | -
MNXR38002_i | a tRNA precursor with a short 3' extension <=> an uncharged tRNA + a nucleoside monophosphate | intracellular | 3.1.13.5 | MetaCyc_GJ0L_2416_MONOMER | -
MNXR38000_i | ribonucleoside diphosphate + an uncharged tRNA <=> a tRNA precursor with a short 3' extension + phosphate | intracellular | 2.7.7.56 | MetaCyc_GJ0L_24_MONOMER or MetaCyc_GJ0L_1183_MONOMER | -
MNXR19665_i | a tRNA precursor with a 5' extension and a short 3' extension <=> a single-stranded RNA + a tRNA precursor with a short 3' extension | intracellular | 3.1.26.5 | MetaCyc_GJ0L_3679_MONOMER | -
MNXR19663_i | RNase III mRNA processing substrate <=> RNase III processing product mRNA + 2 a single-stranded RNA | intracellular | 3.1.26.3 | MetaCyc_GJ0L_1921_MONOMER | -
MNXR19661_i | RNase E degradation substrate mRNA <=> a single-stranded RNA | intracellular | 3.1.26.12 | MetaCyc_GJ0L_2082_MONOMER | -
MNXR24321_i | RNase E mRNA processing substrate <=> RNase E processing product mRNA + a single-stranded RNA | intracellular | 3.1.26.12 | MetaCyc_GJ0L_2082_MONOMER | -
MNXR24322_i | 5S rRNA + 2 a single-stranded RNA <=> 9S rRNA | intracellular | 3.1.26.12 | MetaCyc_GJ0L_2082_MONOMER | -
MNXR24323_i | RNase G degradation substrate mRNA <=> 2 a single-stranded RNA | intracellular | 3.1.26.12 | MetaCyc_GJ0L_2082_MONOMER | -
MNXR24308_i | a tRNA precursor with a 5' extension <=> a single-stranded RNA + an uncharged tRNA | intracellular | 3.1.26.5 | - | -
MNXR61640_i | a nucleoside monophosphate + polynucleotide <=> a tRNA precursor | intracellular | 3.1.13.5 | MetaCyc_GJ0L_2416_MONOMER | -
MNXR38001_i | a tRNA precursor with a 5' extension and a short 3' extension <=> a tRNA precursor with a 5' extension + a nucleoside monophosphate | intracellular | 3.1.13.5 | MetaCyc_GJ0L_2416_MONOMER | -
MNXR37999_i | ribonucleoside diphosphate + a tRNA precursor with a 5' extension <=> a tRNA precursor with a 5' extension and a short 3' extension + phosphate | intracellular | 2.7.7.56 | MetaCyc_GJ0L_24_MONOMER or MetaCyc_GJ0L_1183_MONOMER | -
MNXR24313_i | a polycistronic tRNA precursor <=> a tRNA precursor with a 5' extension and a short 3' extension + a polycistronic tRNA precursor | intracellular | 3.1.26.12 | MetaCyc_GJ0L_2082_MONOMER | -
MNXR37998_i | a tRNA precursor with a 5' extension and a long 3' trailer <=> a tRNA precursor with a 5' extension and a short 3' extension + a nucleoside monophosphate | intracellular | 3.1.13.1 | MetaCyc_GJ0L_4347_MONOMER | -
MNXR36846_i | DNA <=> DNA + a nucleoside monophosphate | intracellular | 3.1.11.2 | MetaCyc_GJ0L_174_MONOMER or MetaCyc_GJ0L_2387_MONOMER | -
MNXR37948_i | DNA <=> a nucleoside monophosphate | intracellular | 3.1.11.- | MetaCyc_GJ0L_1865_MONOMER or MetaCyc_GJ0L_2665_MONOMER | -
5'-ribonucleotide phosphohydrolase | H2O + a nucleoside monophosphate <=> ribonucleoside + phosphate | intracellular | 3.1.3.31, 3.1.3.5 | MetaCyc_GJ0L_2235_MONOMER or MetaCyc_GJ0L_3141_MONOMER | -
MNXR37944_i | a tRNA precursor with a 5' extension and a long 3' trailer <=> a tRNA precursor with a 5' extension + a nucleoside monophosphate | intracellular | 3.1.13.1 | MetaCyc_GJ0L_1872_MONOMER | -
MNXR61655_i | H2O + a RNA-DNA hybrid <=> DNA + a nucleoside monophosphate | intracellular | 3.1.26.4 | MetaCyc_GJ0L_3402_MONOMER or MetaCyc_GJ0L_3428_MONOMER | -
MNXR61738_i | DNA + an alkylated nucleobase <=> an alkylated DNA + H2O | intracellular | 3.2.2.21 | MetaCyc_GJ0L_233_MONOMER | -
MNXR36914_i | DNA + 2,6-diamino-5-formamido-4-hydroxypyrimidine <=> a DNA containing ring-opened 7-methylguanine + H2O | intracellular | 3.2.2.23 | MetaCyc_GJ0L_4380_MONOMER or MetaCyc_GJ0L_4382_MONOMER | -
MNXR36856_i | ATP + DNA <=> ADP + a double stranded DNA with 5'-terminal phosphate + phosphate | intracellular | 3.1.21.3 | MetaCyc_GJ0L_727_MONOMER or MetaCyc_GJ0L_3795_MONOMER | -
MNXR61646_i | H2O + DNA <=> a double stranded DNA with 5'-terminal phosphate | intracellular | 3.1.21.4, 3.1.21.5 | MetaCyc_GJ0L_727_MONOMER | -
Deoxynucleoside triphosphate:DNA deoxynucleotidyltransferase | 2'-deoxyribonucleoside triphosphate + DNA <=> diphosphate(3-) + DNA | intracellular | 2.7.7.31, 2.7.7.49, 2.7.7.7 | MetaCyc_GJ0L_2_MONOMER or MetaCyc_GJ0L_68_MONOMER or MetaCyc_GJ0L_82_MONOMER or MetaCyc_GJ0L_192_MONOMER or MetaCyc_GJ0L_1865_MONOMER or MetaCyc_GJ0L_2128_MONOMER or MetaCyc_GJ0L_2318_MONOMER or MetaCyc_GJ0L_2429_MONOMER or MetaCyc_GJ0L_2549_MONOMER or MetaCyc_GJ0L_2665_MONOMER or MetaCyc_GJ0L_4305_MONOMER | -
MNXR63932_i | H(+) + a 1,2-diacylglycerol-3-phosphate + CTP(3-) <=> diphosphate(3-) + a CDP-2,3,4-saturated-diacylglycerol | intracellular | 2.7.7.41 | MetaCyc_GJ0L_2134_MONOMER or MetaCyc_GJ0L_2141_MONOMER | -
MNXR20176_i | a biotinylated [BCCP monomer] + diphosphate(3-) + AMP <=> a [biotin-carboxyl-carrier protein monomer] + ATP + biotin | intracellular | 6.3.4.15 | MetaCyc_GJ0L_2119_MONOMER | -
MNXR63933_i | H(+) + diphosphate(3-) + Mo(VI)-molybdopterin cytosine dinucleotide <=> H(+) + MoO2-molybdopterin cofactor + CTP(3-) | intracellular | 2.7.7.76 | MetaCyc_GJ0L_4261_MONOMER | -
adenylyl-molybdopterin:molybdate molybdate transferase (AMP-forming) | H(+) + molybdic acid + adenylyl-molybdopterin <=> 3 H(+) + AMP + H2O + MoO2-molybdopterin cofactor | intracellular | 2.10.1.1 | MetaCyc_GJ0L_2858_MONOMER | -
MNXR9881_i | 2 H2O + CTP(3-) <=> H(+) + 2 H(+) + CMP + 2 phosphate | intracellular | 3.6.1.5 | - | -
MNXR20434_i | ATP + a glutamine synthase <=> diphosphate(3-) + adenylyl-glutamine synthase | intracellular | 2.7.7.42 | MetaCyc_GJ0L_2088_MONOMER | -
MNXR20707_i | diphosphate(3-) + AMP + 3-phenylpropionyl-CoA <=> CoA + 3-phenylpropionate + ATP | intracellular | - | - | -
MNXR22359_i | diphosphate(3-) + AMP + 3,24-dioxocholest-4-en-26-oyl-CoA <=> CoA + ATP + 3,24-dioxo-cholest-4-en-26-oate | intracellular | 6.2.1.- | - | -
MNXR63935_i | Dimethylallyl diphosphate + polynucleotide <=> diphosphate(3-) + a tRNA containing N6-dimethylallyladenosine | intracellular | 2.5.1.75 | MetaCyc_GJ0L_1406_MONOMER | -
MNXR62135_i | selenophosphate + O-phospho-L-seryl-tRNA(Sec) <=> diphosphate(3-) + H2O + L-selenocysteinyl-tRNA(Sec) | intracellular | 2.9.1.2 | MetaCyc_GJ0L_1303_MONOMER | -
MNXR64146_i | diphosphate(3-) + AMP + a (R)-2-hydroxy straight chain 2,3,4-saturated fatty acyl CoA <=> CoA + ATP + a (R)-2-hydroxy straight chain 2,3,4-saturated fatty acid | intracellular | 6.2.1.- | - | -
MNXR21418_i | a carboxy-adenylated small subunit of molybdopterin synthase + diphosphate(3-) <=> a small subunit of molybdopterin synthase + ATP | intracellular | 2.7.7.80 | - | -
MNXR63500_i | 2 a small subunit of molybdopterin synthase + molybdopterin(3-) <=> 2 a thiocarboxylated small subunit of molybdopterin synthase + precursor Z + H2O | intracellular | 2.8.1.12 | MetaCyc_GJ0L_1226_MONOMER or MetaCyc_GJ0L_1227_MONOMER | -
MNXR22178_i | a carboxy-adenylated small subunit of molybdopterin synthase + an [L-cysteine desulfurase]-S-sulfanyl-L-cysteine <=> a thiocarboxylated small subunit of molybdopterin synthase + AMP + an L-cysteine desulfurase | intracellular | 2.8.1.11 | MetaCyc_GJ0L_22_MONOMER | -
MNXR24160_i | L-cysteine zwitterion + an L-cysteine desulfurase <=> L-alanine zwitterion + an [L-cysteine desulfurase]-S-sulfanyl-L-cysteine | intracellular | 2.8.1.7 | - | -
MNXR9544_i | diphosphate(3-) + precursor Z <=> GTP | intracellular | 4.1.99.18 | MetaCyc_GJ0L_2851_MONOMER | -